Cardiolipin Biosynthesis CL(15:0/15:1(11Z)/18:0/22:1(9Z)) (PW011571)

Organism: Saccharomyces cerevisiae S288C
Source: YMDB

Proteins:
Probable 1-acyl-sn-glycerol-3-phosphate acyltransferase (SLC1, YDL052C, P33333); Glycerol-3-phosphate O-acyltransferase 1 (GPT1, YBL011W, P32784); Glycerol-3-phosphate O-acyltransferase 2 (GPT2, YKR067W, P36148); Lysophospholipid acyltransferase (ALE1, YOR175C, Q08548); CDP-diacylglycerol--glycerol-3-phosphate 3-phosphatidyltransferase (PGS1, YCL004W, P25578); Phosphatidate cytidylyltransferase (CDS1, YBR029C, P38221); Cardiolipin synthase (CRD1, YDL142C, Q07560); Lipase 5 (TGL5, YOR081C, Q12043); Lipase 4 (TGL4, YKR089C, P36165); Phosphatidylglycerophosphatase GEP4, mitochondrial (GEP4, YHR100C, P38812); Taz1p (N1NWI7); Cld1p (N1P9W4); Mitochondrial distribution and morphology protein 35 (MDM35, YKL053C-A, O60200); Mitochondrial distribution and morphology protein 10 (MDM10, YAL010C, P18409); Maintenance of mitochondrial morphology protein 1 (MMM1, YLL006W, P41800); Mitochondrial distribution and morphology protein 34 (MDM34, YGL219C, P53083); Phosphatidate cytidylyltransferase, mitochondrial (TAM41, YGR046W, P53230); Protein UPS1, mitochondrial (UPS1, YLR193C, Q05776); Lysophosphatidic acid:oleoyl-CoA acyltransferase 1 (LOA1, YPR139C, Q06508); Mitochondrial distribution and morphology protein 12 (MDM12, YOL009C, Q92328)

Metabolites:
Coenzyme A; Glycerol 3-phosphate; Pyrophosphate; LPA(16:0/0:0); Cytidine triphosphate; Palmityl-CoA; Dihydroxyacetone phosphate; Cytidine monophosphate; NADPH; NADP; hexadec-2-enoyl-CoA; palmitoyl-CoA; hydron; water; phosphate; PA(16:0/16:1(9Z)); CL(15:0/15:1(11Z)/18:0/22:1(9Z)); 1-MLCL(0:0/16:0/16:0/16:0); 2-MLCL(16:0/16:0/16:0/0:0); CDP-DG(15:0/15:1(11Z)); CDP-DG(18:0/22:1(9Z)); PA(15:0/15:1(11Z)); PGP(15:0/15:1(11Z)); PG(15:0/15:1(11Z)); Glycerone phosphate

Reactions of these enzymes among the pathway's metabolites:
1. PA(15:0/15:1(11Z)) + Hydrogen Ion + Cytidine triphosphate => Pyrophosphate + CDP-DG(15:0/15:1(11Z)); enzyme: Phosphatidate cytidylyltransferase (CDS1), Phosphatidate cytidylyltransferase, mitochondrial (TAM41)
2. CDP-DG(15:0/15:1(11Z)) + Glycerol 3-phosphate => PGP(15:0/15:1(11Z)) + Hydrogen Ion + Cytidine monophosphate; enzyme: CDP-diacylglycerol--glycerol-3-phosphate 3-phosphatidyltransferase (PGS1)
3. PGP(15:0/15:1(11Z)) + Water => Phosphate + PG(15:0/15:1(11Z)); enzyme: Phosphatidylglycerophosphatase GEP4, mitochondrial (GEP4)
4. PG(15:0/15:1(11Z)) + CDP-DG(18:0/22:1(9Z)) => Cytidine monophosphate + Hydrogen Ion + CL(15:0/15:1(11Z)/18:0/22:1(9Z)); enzyme: Cardiolipin synthase (CRD1)
5. CL(15:0/15:1(11Z)/18:0/22:1(9Z)) => 1-MLCL(0:0/16:0/16:0/16:0); enzyme: Cld1p (N1P9W4)
6. 2-MLCL(16:0/16:0/16:0/0:0) => CL(15:0/15:1(11Z)/18:0/22:1(9Z)); enzyme: Taz1p (N1NWI7)